One subsystem of Path2Models BMID000000141961, a genome-scale metabolic model of Methanobacterium sp. (strain AL-21): 7 reactions and 12 genes.
The model assigns no subsystems; reactions are grouped by the KEGG pathway of their KEGG reaction, so a group may be only a fragment of its pathway. Arrows are two-way because the pipeline did not curate directions.

1. Phenylacetate:CoA ligase, EC 6.2.1.-, 6.2.1.30
   diphosphate(3-) + AMP + phenylacetyl-CoA(4-) ⇌ CoA + ATP + phenylacetate  (intracellular)
   Genes: Metbo_0669 or Metbo_0861 or Metbo_1008 or MetaCyc_GI5U_692_MONOMER or MetaCyc_GI5U_1035_MONOMER

2. R09840, EC 3.1.2.-
   H2O + phenylacetyl-CoA(4-) ⇌ H(+) + CoA + phenylacetate  (intracellular)
   Genes: Metbo_1399

3. L-Phenylalanine:2-oxoglutarate aminotransferase, EC 2.6.1.1, 2.6.1.24, 2.6.1.42, 2.6.1.5, 2.6.1.57, 2.6.1.58, 2.6.1.60, 2.6.1.7, 2.6.1.9
   2-oxoglutarate + L-phenylalanine ⇌ keto-phenylpyruvate + L-glutamate  (intracellular)
   Genes: Metbo_2295 or Metbo_0713 or MetaCyc_GI5U_613_MONOMER or MetaCyc_GI5U_738_MONOMER or MetaCyc_GI5U_736_MONOMER

4. L-phenylalanine:NAD+ oxidoreductase (deaminating), EC 1.4.1.20, 1.4.1.9
   H2O + NAD(+) + L-phenylalanine ⇌ H(+) + NADH(2-) + NH4(+) + keto-phenylpyruvate  (intracellular)
   Genes: Metbo_0713 or Metbo_2295

5. Phenylethylalcohol:NAD+ oxidoreductase, EC 1.1.1.1, 1.1.1.90
   H(+) + NADH(2-) + phenylacetaldehyde ⇌ 2-phenylethanol + NAD(+)  (intracellular)
   Genes: MetaCyc_GI5U_425_MONOMER

6. L-Phenylalanine:oxygen oxidoreductase (deaminating), EC 1.4.3.2
   H2O + dioxygen + L-phenylalanine ⇌ NH4(+) + keto-phenylpyruvate + hydrogen peroxide  (intracellular)
   Genes: Metbo_0713 or Metbo_2295

7. L-phenylalanine:pyruvate aminotransferase, EC 2.6.1.58
   pyruvate + L-phenylalanine ⇌ keto-phenylpyruvate + L-alanine zwitterion  (intracellular)
   Genes: Metbo_0713 or Metbo_2295

Subsystem: Phenylalanine metabolism